One subsystem of Gut microbiome atlas model msp_1863, a genome-scale metabolic model of [Escherichia coli] CIM:MAG 560 (metagenomic species pangenome msp_1863): 4 reactions.
The model file names no subsystems; reactions are grouped by the subsystem or pathway that their identifiers have in BiGG, VMH, KEGG or MetaCyc, so a group may be only a fragment of its pathway.

1. pyrimidine phosphatase, EC 3.1.3.-
   H2O + 5-Amino-6--5-phosphoribitylaminouracil => Phosphate + H+ + 4--1-D-Ribitylamino-5-aminouracil  (cytosol)

2. ATP:FMN adenylyltransferase, EC 2.7.7.2
   ATP + FMN => PPi + FAD  (cytosol)

3. Riboflavin-5-phosphate phosphohydrolase (acid optimum), EC 3.1.3.2
   H2O + FMN => Phosphate + H+ + Riboflavin  (cytosol)

4. ATP:riboflavin 5'-phosphotransferase, EC 2.7.1.26
   ATP + Riboflavin => ADP + FMN  (cytosol)

Subsystem: Riboflavin metabolism